AGORA 1.03 Porphyromonas uenonis 60-3: Tryptophan metabolism
Organism: Porphyromonas uenonis 60-3
4 reactions and 2 genes.

1. Acetyl Coenzyme A C-Acetyltransferase, EC 2.3.1.9
   2 Acetyl-CoA ⇌ Acetoacetyl-CoA + CoA  (cytosol)

2. anthranilate synthase, EC 4.1.3.27
   chorismate + L-glutamine → anthranilate + L-glutamate(1-) + H+ + pyruvate  (cytosol)
   Genes: 596327.3.peg.25

3. anthranilate synthase 2, EC 4.1.3.27
   chorismate + Ammonium → anthranilate + H2O + H+ + pyruvate  (cytosol)
   Genes: 596327.3.peg.25

4. Tryptophanase (L-tryptophan) irreversible
   H2O + L-tryptophan → Indole + Ammonium + pyruvate  (cytosol)
   Genes: g.2611.peg.927

Genes: 596327.3.peg.25, g.2611.peg.927